# Metabolic pathways - Candidatus Pantoea carbekii US (part 1 of 4)
KEGG pathway pck01100
Organism: Candidatus Pantoea carbekii US (Prokaryotes > Bacteria > Enterobacteria > Pantoea)
Derived from the reference map by orthology, which does not show that the pathway is active here.
Class: Pathway map

Fatty acid biosynthesis, elongation (module M00083, complete in this genome)
1. Acetyl-[acyl-carrier protein] + Malonyl-[acyl-carrier protein] <=> Acetoacetyl-[acp]. Acetyl-[acyl-carrier protein] + Malonyl-[acyl-carrier protein] <=> Acetoacetyl-[acp] + CO2 + Acyl-carrier protein (R04355, EC 2.3.1.41). Catalysed by 3-oxoacyl-[acyl-carrier-protein] synthase I: BMSBPS_0160.
2. Acetoacetyl-[acp] <=> (3R)-3-Hydroxybutanoyl-[acyl-carrier protein]. (3R)-3-Hydroxybutanoyl-[acyl-carrier protein] + NADP+ <=> Acetoacetyl-[acp] + NADPH + H+ (R04533, EC 1.1.1.100). Catalysed by 3-oxoacyl-[acyl-carrier protein] reductase: BMSBPS_0318.
3. (3R)-3-Hydroxybutanoyl-[acyl-carrier protein] <=> But-2-enoyl-[acyl-carrier protein]. (3R)-3-Hydroxybutanoyl-[acyl-carrier protein] <=> But-2-enoyl-[acyl-carrier protein] + H2O (R04428, EC 4.2.1.59). Catalysed by 3-hydroxyacyl-[acyl-carrier protein] dehydratase / trans-2-decenoyl-[acyl-carrier protein] isomerase: BMSBPS_0342; 3-hydroxyacyl-[acyl-carrier-protein] dehydratase: BMSBPS_0065.
4. But-2-enoyl-[acyl-carrier protein] <=> Butyryl-[acp]. Butyryl-[acp] + NAD+ <=> But-2-enoyl-[acyl-carrier protein] + NADH + H+ (R04429, EC 1.3.1.9). Catalysed by enoyl-[acyl-carrier protein] reductase I: BMSBPS_0263. Alternatively: Butyryl-[acp] + NADP+ <=> But-2-enoyl-[acyl-carrier protein] + NADPH + H+ (R04430, EC 1.3.1.10). Catalysed by enoyl-[acyl-carrier protein] reductase I: BMSBPS_0263.
5. Butyryl-[acp] + Malonyl-[acyl-carrier protein] <=> 3-Oxohexanoyl-[acp]. Butyryl-[acp] + Malonyl-[acyl-carrier protein] <=> 3-Oxohexanoyl-[acp] + CO2 + Acyl-carrier protein (R04952, EC 2.3.1.41). Catalysed by 3-oxoacyl-[acyl-carrier-protein] synthase I: BMSBPS_0160.
6. 3-Oxohexanoyl-[acp] <=> (3R)-3-Hydroxyhexanoyl-[acyl-carrier protein]. (3R)-3-Hydroxyhexanoyl-[acyl-carrier protein] + NADP+ <=> 3-Oxohexanoyl-[acp] + NADPH + H+ (R04953, EC 1.1.1.100). Catalysed by 3-oxoacyl-[acyl-carrier protein] reductase: BMSBPS_0318.
7. (3R)-3-Hydroxyhexanoyl-[acyl-carrier protein] <=> trans-Hex-2-enoyl-[acp]. (3R)-3-Hydroxyhexanoyl-[acyl-carrier protein] <=> trans-Hex-2-enoyl-[acp] + H2O (R04954, EC 4.2.1.59). Catalysed by 3-hydroxyacyl-[acyl-carrier protein] dehydratase / trans-2-decenoyl-[acyl-carrier protein] isomerase: BMSBPS_0342; 3-hydroxyacyl-[acyl-carrier-protein] dehydratase: BMSBPS_0065.
8. trans-Hex-2-enoyl-[acp] <=> Hexanoyl-[acp]. Hexanoyl-[acp] + NAD+ <=> trans-Hex-2-enoyl-[acp] + NADH + H+ (R04955, EC 1.3.1.9). Catalysed by enoyl-[acyl-carrier protein] reductase I: BMSBPS_0263. Alternatively: Hexanoyl-[acp] + NADP+ <=> trans-Hex-2-enoyl-[acp] + NADPH + H+ (R04956, EC 1.3.1.10). Catalysed by enoyl-[acyl-carrier protein] reductase I: BMSBPS_0263.
9. Hexanoyl-[acp] + Malonyl-[acyl-carrier protein] <=> 3-Oxooctanoyl-[acp]. Hexanoyl-[acp] + Malonyl-[acyl-carrier protein] <=> 3-Oxooctanoyl-[acp] + CO2 + Acyl-carrier protein (R04957, EC 2.3.1.41). Catalysed by 3-oxoacyl-[acyl-carrier-protein] synthase I: BMSBPS_0160.
10. 3-Oxooctanoyl-[acp] <=> (3R)-3-Hydroxyoctanoyl-[acyl-carrier protein]. (3R)-3-Hydroxyoctanoyl-[acyl-carrier protein] + NADP+ <=> 3-Oxooctanoyl-[acp] + NADPH + H+ (R04536, EC 1.1.1.100). Catalysed by 3-oxoacyl-[acyl-carrier protein] reductase: BMSBPS_0318.
11. (3R)-3-Hydroxyoctanoyl-[acyl-carrier protein] <=> trans-Oct-2-enoyl-[acp]. (3R)-3-Hydroxyoctanoyl-[acyl-carrier protein] <=> trans-Oct-2-enoyl-[acp] + H2O (R04537, EC 4.2.1.59). Catalysed by 3-hydroxyacyl-[acyl-carrier protein] dehydratase / trans-2-decenoyl-[acyl-carrier protein] isomerase: BMSBPS_0342; 3-hydroxyacyl-[acyl-carrier-protein] dehydratase: BMSBPS_0065.
12. trans-Oct-2-enoyl-[acp] <=> Octanoyl-[acp]. Octanoyl-[acp] + NAD+ <=> trans-Oct-2-enoyl-[acp] + NADH + H+ (R04958, EC 1.3.1.9). Catalysed by enoyl-[acyl-carrier protein] reductase I: BMSBPS_0263. Alternatively: Octanoyl-[acp] + NADP+ <=> trans-Oct-2-enoyl-[acp] + NADPH + H+ (R04959, EC 1.3.1.10). Catalysed by enoyl-[acyl-carrier protein] reductase I: BMSBPS_0263.
13. Octanoyl-[acp] + Malonyl-[acyl-carrier protein] <=> 3-Oxodecanoyl-[acp]. Octanoyl-[acp] + Malonyl-[acyl-carrier protein] <=> 3-Oxodecanoyl-[acp] + CO2 + Acyl-carrier protein (R04960, EC 2.3.1.41). Catalysed by 3-oxoacyl-[acyl-carrier-protein] synthase I: BMSBPS_0160.
14. 3-Oxodecanoyl-[acp] <=> (3R)-3-Hydroxydecanoyl-[acyl-carrier protein]. (3R)-3-Hydroxydecanoyl-[acyl-carrier protein] + NADP+ <=> 3-Oxodecanoyl-[acp] + NADPH (R04534, EC 1.1.1.100). Catalysed by 3-oxoacyl-[acyl-carrier protein] reductase: BMSBPS_0318.
15. (3R)-3-Hydroxydecanoyl-[acyl-carrier protein] <=> trans-Dec-2-enoyl-[acp]. (3R)-3-Hydroxydecanoyl-[acyl-carrier protein] <=> trans-Dec-2-enoyl-[acp] + H2O (R04535, EC 4.2.1.59). Catalysed by 3-hydroxyacyl-[acyl-carrier protein] dehydratase / trans-2-decenoyl-[acyl-carrier protein] isomerase: BMSBPS_0342; 3-hydroxyacyl-[acyl-carrier-protein] dehydratase: BMSBPS_0065.
16. trans-Dec-2-enoyl-[acp] <=> Decanoyl-[acp]. Decanoyl-[acp] + NAD+ <=> trans-Dec-2-enoyl-[acp] + NADH + H+ (R04961, EC 1.3.1.9). Catalysed by enoyl-[acyl-carrier protein] reductase I: BMSBPS_0263. Alternatively: Decanoyl-[acp] + NADP+ <=> trans-Dec-2-enoyl-[acp] + NADPH + H+ (R04962, EC 1.3.1.10). Catalysed by enoyl-[acyl-carrier protein] reductase I: BMSBPS_0263.
17. Decanoyl-[acp] + Malonyl-[acyl-carrier protein] <=> 3-Oxododecanoyl-[acp]. Decanoyl-[acp] + Malonyl-[acyl-carrier protein] <=> 3-Oxododecanoyl-[acp] + CO2 + Acyl-carrier protein (R04963, EC 2.3.1.41). Catalysed by 3-oxoacyl-[acyl-carrier-protein] synthase I: BMSBPS_0160.
18. 3-Oxododecanoyl-[acp] <=> (3R)-3-Hydroxydodecanoyl-[acyl-carrier protein]. (3R)-3-Hydroxydodecanoyl-[acyl-carrier protein] + NADP+ <=> 3-Oxododecanoyl-[acp] + NADPH + H+ (R04964, EC 1.1.1.100). Catalysed by 3-oxoacyl-[acyl-carrier protein] reductase: BMSBPS_0318.
19. (3R)-3-Hydroxydodecanoyl-[acyl-carrier protein] <=> trans-Dodec-2-enoyl-[acp]. (3R)-3-Hydroxydodecanoyl-[acyl-carrier protein] <=> trans-Dodec-2-enoyl-[acp] + H2O (R04965, EC 4.2.1.59). Catalysed by 3-hydroxyacyl-[acyl-carrier protein] dehydratase / trans-2-decenoyl-[acyl-carrier protein] isomerase: BMSBPS_0342; 3-hydroxyacyl-[acyl-carrier-protein] dehydratase: BMSBPS_0065.
20. trans-Dodec-2-enoyl-[acp] <=> Dodecanoyl-[acyl-carrier protein]. Dodecanoyl-[acyl-carrier protein] + NAD+ <=> trans-Dodec-2-enoyl-[acp] + NADH + H+ (R04724, EC 1.3.1.9). Catalysed by enoyl-[acyl-carrier protein] reductase I: BMSBPS_0263. Alternatively: Dodecanoyl-[acyl-carrier protein] + NADP+ <=> trans-Dodec-2-enoyl-[acp] + NADPH + H+ (R04725, EC 1.3.1.10). Catalysed by enoyl-[acyl-carrier protein] reductase I: BMSBPS_0263.
21. Dodecanoyl-[acyl-carrier protein] + Malonyl-[acyl-carrier protein] <=> 3-Oxotetradecanoyl-[acp]. Dodecanoyl-[acyl-carrier protein] + Malonyl-[acyl-carrier protein] <=> 3-Oxotetradecanoyl-[acp] + CO2 + Acyl-carrier protein (R04726, EC 2.3.1.41). Catalysed by 3-oxoacyl-[acyl-carrier-protein] synthase I: BMSBPS_0160.
22. 3-Oxotetradecanoyl-[acp] <=> (3R)-3-Hydroxytetradecanoyl-[acyl-carrier protein]. (3R)-3-Hydroxytetradecanoyl-[acyl-carrier protein] + NADP+ <=> 3-Oxotetradecanoyl-[acp] + NADPH + H+ (R04566, EC 1.1.1.100). Catalysed by 3-oxoacyl-[acyl-carrier protein] reductase: BMSBPS_0318.
23. (3R)-3-Hydroxytetradecanoyl-[acyl-carrier protein] <=> trans-Tetradec-2-enoyl-[acp]. (3R)-3-Hydroxytetradecanoyl-[acyl-carrier protein] <=> trans-Tetradec-2-enoyl-[acp] + H2O (R04568, EC 4.2.1.59). Catalysed by 3-hydroxyacyl-[acyl-carrier protein] dehydratase / trans-2-decenoyl-[acyl-carrier protein] isomerase: BMSBPS_0342; 3-hydroxyacyl-[acyl-carrier-protein] dehydratase: BMSBPS_0065.
24. trans-Tetradec-2-enoyl-[acp] <=> Tetradecanoyl-[acp]. Tetradecanoyl-[acp] + NAD+ <=> trans-Tetradec-2-enoyl-[acp] + NADH + H+ (R04966, EC 1.3.1.9). Catalysed by enoyl-[acyl-carrier protein] reductase I: BMSBPS_0263. Alternatively: Tetradecanoyl-[acp] + NADP+ <=> trans-Tetradec-2-enoyl-[acp] + NADPH + H+ (R04967, EC 1.3.1.10). Catalysed by enoyl-[acyl-carrier protein] reductase I: BMSBPS_0263.
25. Tetradecanoyl-[acp] + Malonyl-[acyl-carrier protein] <=> 3-Oxohexadecanoyl-[acp]. Tetradecanoyl-[acp] + Malonyl-[acyl-carrier protein] <=> 3-Oxohexadecanoyl-[acp] + CO2 + Acyl-carrier protein (R04968, EC 2.3.1.41). Catalysed by 3-oxoacyl-[acyl-carrier-protein] synthase I: BMSBPS_0160.
26. 3-Oxohexadecanoyl-[acp] <=> (3R)-3-Hydroxypalmitoyl-[acyl-carrier protein]. (3R)-3-Hydroxypalmitoyl-[acyl-carrier protein] + NADP+ <=> 3-Oxohexadecanoyl-[acp] + NADPH + H+ (R04543, EC 1.1.1.100). Catalysed by 3-oxoacyl-[acyl-carrier protein] reductase: BMSBPS_0318.
27. (3R)-3-Hydroxypalmitoyl-[acyl-carrier protein] <=> trans-Hexadec-2-enoyl-[acp]. (3R)-3-Hydroxypalmitoyl-[acyl-carrier protein] <=> trans-Hexadec-2-enoyl-[acp] + H2O (R04544, EC 4.2.1.59). Catalysed by 3-hydroxyacyl-[acyl-carrier protein] dehydratase / trans-2-decenoyl-[acyl-carrier protein] isomerase: BMSBPS_0342; 3-hydroxyacyl-[acyl-carrier-protein] dehydratase: BMSBPS_0065.
28. trans-Hexadec-2-enoyl-[acp] <=> Hexadecanoyl-[acp]. Hexadecanoyl-[acp] + NAD+ <=> trans-Hexadec-2-enoyl-[acp] + NADH + H+ (R04969, EC 1.3.1.9). Catalysed by enoyl-[acyl-carrier protein] reductase I: BMSBPS_0263. Alternatively: Hexadecanoyl-[acp] + NADP+ <=> trans-Hexadec-2-enoyl-[acp] + NADPH + H+ (R04970, EC 1.3.1.10). Catalysed by enoyl-[acyl-carrier protein] reductase I: BMSBPS_0263.

Pentose phosphate pathway (Pentose phosphate cycle) (module M00004, complete in this genome)
1. beta-D-Glucose 6-phosphate <=> D-Glucono-1,5-lactone 6-phosphate. beta-D-Glucose 6-phosphate + NADP+ <=> D-Glucono-1,5-lactone 6-phosphate + NADPH + H+ (R02736, EC 1.1.1.363, 1.1.1.49). Catalysed by glucose-6-phosphate 1-dehydrogenase: BMSBPS_0228. Alternatively: beta-D-Glucose 6-phosphate + NAD+ <=> D-Glucono-1,5-lactone 6-phosphate + NADH + H+ (R10907, EC 1.1.1.363). Catalysed by glucose-6-phosphate 1-dehydrogenase: BMSBPS_0228.
2. D-Glucono-1,5-lactone 6-phosphate <=> 6-Phospho-D-gluconate. D-Glucono-1,5-lactone 6-phosphate + H2O <=> 6-Phospho-D-gluconate (R02035, EC 3.1.1.31). Catalysed by 6-phosphogluconolactonase: BMSBPS_0376.
3. 6-Phospho-D-gluconate <=> D-Ribulose 5-phosphate. 6-Phospho-D-gluconate + NADP+ <=> D-Ribulose 5-phosphate + CO2 + NADPH + H+ (R01528, EC 1.1.1.44). Catalysed by 6-phosphogluconate dehydrogenase: BMSBPS_0196. Alternatively: 6-Phospho-D-gluconate + NAD+ <=> D-Ribulose 5-phosphate + CO2 + NADH + H+ (R10221, EC 1.1.1.343). Catalysed by 6-phosphogluconate dehydrogenase: BMSBPS_0196.
4. D-Ribulose 5-phosphate <=> D-Xylulose 5-phosphate (R01529, EC 5.1.3.1). Catalysed by ribulose-phosphate 3-epimerase: BMSBPS_0680.
5. From the product of step 3: D-Ribulose 5-phosphate <=> D-Ribose 5-phosphate. D-Ribose 5-phosphate <=> D-Ribulose 5-phosphate (R01056, EC 5.3.1.6). Catalysed by ribose 5-phosphate isomerase A: BMSBPS_0601.
6. D-Ribose 5-phosphate + D-Xylulose 5-phosphate <=> Sedoheptulose 7-phosphate + D-Glyceraldehyde 3-phosphate. Sedoheptulose 7-phosphate + D-Glyceraldehyde 3-phosphate <=> D-Ribose 5-phosphate + D-Xylulose 5-phosphate (R01641, EC 2.2.1.1). Catalysed by transketolase: BMSBPS_0598.
7. Sedoheptulose 7-phosphate + D-Glyceraldehyde 3-phosphate <=> D-Erythrose 4-phosphate + D-Fructose 6-phosphate (R08575, EC 2.2.1.2). Catalysed by transaldolase: BMSBPS_0133.
8. D-Erythrose 4-phosphate + D-Xylulose 5-phosphate <=> D-Fructose 6-phosphate + D-Glyceraldehyde 3-phosphate. D-Fructose 6-phosphate + D-Glyceraldehyde 3-phosphate <=> D-Erythrose 4-phosphate + D-Xylulose 5-phosphate (R01067, EC 2.2.1.1). Catalysed by transketolase: BMSBPS_0598.
9. D-Fructose 6-phosphate <=> alpha-D-Glucose 6-phosphate. alpha-D-Glucose 6-phosphate <=> D-Fructose 6-phosphate (R13199, EC 5.3.1.9). Catalysed by glucose-6-phosphate isomerase: BMSBPS_0584.
10. alpha-D-Glucose 6-phosphate <=> beta-D-Glucose 6-phosphate (R02739, EC 5.3.1.9). Catalysed by glucose-6-phosphate isomerase: BMSBPS_0584.

Citrate cycle (TCA cycle, Krebs cycle) (module M00009, complete in this genome)
1. Acetyl-CoA + Oxaloacetate <=> Citrate. Citrate + CoA <=> Acetyl-CoA + H2O + Oxaloacetate (R00351, EC 2.3.3.1). Catalysed by citrate synthase: BMSBPS_0389.
2. Citrate <=> Isocitrate. Citrate <=> cis-Aconitate + H2O (R01325, EC 4.2.1.3). Catalysed by aconitate hydratase: BMSBPS_0257. Then: Isocitrate <=> cis-Aconitate + H2O (R01900, EC 4.2.1.3). Catalysed by aconitate hydratase: BMSBPS_0257. Alternatively: Citrate <=> Isocitrate (R01324, EC 4.2.1.3). Catalysed by aconitate hydratase: BMSBPS_0257.
3. Isocitrate <=> 2-Oxoglutarate. Isocitrate + NADP+ <=> Oxalosuccinate + NADPH + H+ (R01899, EC 1.1.1.42). Catalysed by isocitrate dehydrogenase: BMSBPS_0299. Then: Oxalosuccinate <=> 2-Oxoglutarate + CO2 (R00268, EC 1.1.1.42). Catalysed by isocitrate dehydrogenase: BMSBPS_0299. Alternatively: Isocitrate + NADP+ <=> 2-Oxoglutarate + CO2 + NADPH + H+ (R00267, EC 1.1.1.42). Catalysed by isocitrate dehydrogenase: BMSBPS_0299.
4. 2-Oxoglutarate + Enzyme N6-(lipoyl)lysine => [Dihydrolipoyllysine-residue succinyltransferase] S-succinyldihydrolipoyllysine. 2-Oxoglutarate + Thiamin diphosphate <=> 3-Carboxy-1-hydroxypropyl-ThPP + CO2 (R00621, EC 1.2.4.2). Catalysed by 2-oxoglutarate dehydrogenase E1 component: BMSBPS_0384. Then: 3-Carboxy-1-hydroxypropyl-ThPP + Enzyme N6-(lipoyl)lysine <=> [Dihydrolipoyllysine-residue succinyltransferase] S-succinyldihydrolipoyllysine + Thiamin diphosphate (R03316, EC 1.2.4.2). Catalysed by 2-oxoglutarate dehydrogenase E1 component: BMSBPS_0384. Alternatively: 2-Oxoglutarate + Enzyme N6-(lipoyl)lysine <=> [Dihydrolipoyllysine-residue succinyltransferase] S-succinyldihydrolipoyllysine + CO2 (R01700, EC 1.2.4.2). Catalysed by 2-oxoglutarate dehydrogenase E1 component: BMSBPS_0384.
5. [Dihydrolipoyllysine-residue succinyltransferase] S-succinyldihydrolipoyllysine => Succinyl-CoA + Enzyme N6-(dihydrolipoyl)lysine. Succinyl-CoA + Enzyme N6-(dihydrolipoyl)lysine <=> CoA + [Dihydrolipoyllysine-residue succinyltransferase] S-succinyldihydrolipoyllysine (R02570, EC 2.3.1.61). Catalysed by 2-oxoglutarate dehydrogenase E2 component (dihydrolipoamide succinyltransferase): BMSBPS_0383.
6. Enzyme N6-(dihydrolipoyl)lysine <=> Enzyme N6-(lipoyl)lysine. Enzyme N6-(dihydrolipoyl)lysine + NAD+ <=> Enzyme N6-(lipoyl)lysine + NADH + H+ (R07618, EC 1.8.1.4). Catalysed by dihydrolipoyl dehydrogenase: BMSBPS_0088.
7. Succinyl-CoA <=> Succinate. ATP + Succinate + CoA <=> ADP + Orthophosphate + Succinyl-CoA (R00405, EC 6.2.1.5). Catalysed by succinyl-CoA synthetase alpha subunit: BMSBPS_0381; succinyl-CoA synthetase beta subunit: BMSBPS_0382.
8. Succinate <=> Fumarate. Quinone + Succinate <=> Hydroquinone + Fumarate (R02164, EC 1.3.5.1). Catalysed by succinate dehydrogenase flavoprotein subunit: BMSBPS_0386; succinate dehydrogenase iron-sulfur subunit: BMSBPS_0385; succinate dehydrogenase cytochrome b subunit: BMSBPS_0388; succinate dehydrogenase membrane anchor subunit: BMSBPS_0387.
9. Fumarate <=> (S)-Malate. (S)-Malate <=> Fumarate + H2O (R01082, EC 4.2.1.2). Catalysed by fumarate hydratase, class II: BMSBPS_0265.
10. (S)-Malate <=> Oxaloacetate. (S)-Malate + NAD+ <=> Oxaloacetate + NADH + H+ (R00342, EC 1.1.1.37). Catalysed by malate dehydrogenase: BMSBPS_0741.

Histidine biosynthesis, PRPP => histidine (module M00026, complete in this genome)
1. 5-Phospho-alpha-D-ribose 1-diphosphate <=> 1-(5-Phospho-D-ribosyl)-ATP. 1-(5-Phospho-D-ribosyl)-ATP + Diphosphate <=> ATP + 5-Phospho-alpha-D-ribose 1-diphosphate (R01071, EC 2.4.2.17). Catalysed by ATP phosphoribosyltransferase: BMSBPS_0204.
2. 1-(5-Phospho-D-ribosyl)-ATP <=> Phosphoribosyl-AMP. 1-(5-Phospho-D-ribosyl)-ATP + H2O <=> Phosphoribosyl-AMP + Diphosphate (R04035, EC 3.6.1.31). Catalysed by phosphoribosyl-AMP cyclohydrolase / phosphoribosyl-ATP pyrophosphohydrolase: BMSBPS_0197.
3. Phosphoribosyl-AMP <=> 5-(5-Phospho-D-ribosylaminoformimino)-1-(5-phosphoribosyl)-imidazole-4-carboxamide. Phosphoribosyl-AMP + H2O <=> 5-(5-Phospho-D-ribosylaminoformimino)-1-(5-phosphoribosyl)-imidazole-4-carboxamide (R04037, EC 3.5.4.19). Catalysed by phosphoribosyl-AMP cyclohydrolase / phosphoribosyl-ATP pyrophosphohydrolase: BMSBPS_0197.
4. 5-(5-Phospho-D-ribosylaminoformimino)-1-(5-phosphoribosyl)-imidazole-4-carboxamide <=> N-(5'-Phospho-D-1'-ribulosylformimino)-5-amino-1-(5''-phospho-D-ribosyl)-4-imidazolecarboxamide (R04640, EC 5.3.1.16). Catalysed by phosphoribosylformimino-5-aminoimidazole carboxamide ribotide isomerase: BMSBPS_0199.
5. N-(5'-Phospho-D-1'-ribulosylformimino)-5-amino-1-(5''-phospho-D-ribosyl)-4-imidazolecarboxamide <=> D-erythro-1-(Imidazol-4-yl)glycerol 3-phosphate. N-(5'-Phospho-D-1'-ribulosylformimino)-5-amino-1-(5''-phospho-D-ribosyl)-4-imidazolecarboxamide + L-Glutamine <=> D-erythro-1-(Imidazol-4-yl)glycerol 3-phosphate + 1-(5'-Phosphoribosyl)-5-amino-4-imidazolecarboxamide + L-Glutamate (R04558, EC 4.3.2.10). Catalysed by imidazole glycerol-phosphate synthase subunit HisF: BMSBPS_0198; imidazole glycerol-phosphate synthase subunit HisH: BMSBPS_0200.
6. D-erythro-1-(Imidazol-4-yl)glycerol 3-phosphate <=> 3-(Imidazol-4-yl)-2-oxopropyl phosphate. D-erythro-1-(Imidazol-4-yl)glycerol 3-phosphate <=> 3-(Imidazol-4-yl)-2-oxopropyl phosphate + H2O (R03457, EC 4.2.1.19). Catalysed by imidazoleglycerol-phosphate dehydratase / histidinol-phosphatase: BMSBPS_0201.
7. 3-(Imidazol-4-yl)-2-oxopropyl phosphate <=> L-Histidinol phosphate. L-Histidinol phosphate + 2-Oxoglutarate <=> 3-(Imidazol-4-yl)-2-oxopropyl phosphate + L-Glutamate (R03243, EC 2.6.1.9). Catalysed by histidinol-phosphate aminotransferase: BMSBPS_0202.
8. L-Histidinol phosphate <=> L-Histidinol. L-Histidinol phosphate + H2O <=> L-Histidinol + Orthophosphate (R03013, EC 3.1.3.15). Catalysed by imidazoleglycerol-phosphate dehydratase / histidinol-phosphatase: BMSBPS_0201; histidinol-phosphatase: suhB (BMSBPS_p0014).
9. L-Histidinol <=> L-Histidinal. L-Histidinol + NAD+ <=> L-Histidinal + NADH + H+ (R03012, EC 1.1.1.23). Catalysed by histidinol dehydrogenase: BMSBPS_0203.
10. L-Histidinal <=> L-Histidine. L-Histidinal + H2O + NAD+ <=> L-Histidine + NADH + H+ (R01163, EC 1.1.1.23). Catalysed by histidinol dehydrogenase: BMSBPS_0203.

Glycolysis (Embden-Meyerhof pathway), glucose => pyruvate (module M00001, complete in this genome)
1. alpha-D-Glucose <=> alpha-D-Glucose 6-phosphate. ATP + alpha-D-Glucose <=> ADP + alpha-D-Glucose 6-phosphate (R01786, EC 2.7.1.2). Catalysed by glucokinase: BMSBPS_0154.
2. alpha-D-Glucose 6-phosphate <=> D-Fructose 6-phosphate. Reaction R13199 (BMSBPS_0584), as in step 9 of module M00004.
3. D-Fructose 6-phosphate <=> D-Fructose 1,6-bisphosphate. ATP + D-Fructose 6-phosphate <=> ADP + D-Fructose 1,6-bisphosphate (R00756, EC 2.7.1.11). Catalysed by 6-phosphofructokinase 1: BMSBPS_0567.
4. D-Fructose 1,6-bisphosphate <=> Glycerone phosphate + D-Glyceraldehyde 3-phosphate (R01068, EC 4.1.2.13). Catalysed by fructose-bisphosphate aldolase, class II: BMSBPS_0600.
5. Glycerone phosphate <=> D-Glyceraldehyde 3-phosphate. D-Glyceraldehyde 3-phosphate <=> Glycerone phosphate (R01015, EC 5.3.1.1). Catalysed by triosephosphate isomerase (TIM): BMSBPS_0568.
6. D-Glyceraldehyde 3-phosphate <=> 3-Phospho-D-glyceroyl phosphate. D-Glyceraldehyde 3-phosphate + Orthophosphate + NAD+ <=> 3-Phospho-D-glyceroyl phosphate + NADH + H+ (R01061, EC 1.2.1.12). Catalysed by glyceraldehyde 3-phosphate dehydrogenase (phosphorylating): BMSBPS_0241.
7. 3-Phospho-D-glyceroyl phosphate <=> 3-Phospho-D-glycerate. ATP + 3-Phospho-D-glycerate <=> ADP + 3-Phospho-D-glyceroyl phosphate (R01512, EC 2.7.2.3). Catalysed by phosphoglycerate kinase: BMSBPS_0599.
8. 3-Phospho-D-glycerate <=> 2-Phospho-D-glycerate. 2-Phospho-D-glycerate <=> 3-Phospho-D-glycerate (R01518, EC 5.4.2.11). Catalysed by 2,3-bisphosphoglycerate-dependent phosphoglycerate mutase: BMSBPS_0377.
9. 2-Phospho-D-glycerate <=> Phosphoenolpyruvate. 2-Phospho-D-glycerate <=> Phosphoenolpyruvate + H2O (R00658, EC 4.2.1.11). Catalysed by enolase 1/2/3: BMSBPS_0627.
10. Phosphoenolpyruvate <=> Pyruvate. ATP + Pyruvate <=> ADP + Phosphoenolpyruvate (R00200, EC 2.7.1.40). Catalysed by pyruvate kinase: BMSBPS_0280.

Riboflavin biosynthesis, plants and bacteria, GTP => riboflavin/FMN/FAD (module M00125, complete in this genome)
1. GTP <=> 2,5-Diamino-6-(5-phospho-D-ribosylamino)pyrimidin-4(3H)-one. GTP + 4 H2O <=> Formate + 2,5-Diamino-6-(5-phospho-D-ribosylamino)pyrimidin-4(3H)-one + 2 Orthophosphate (R00425, EC 3.5.4.25). Catalysed by GTP cyclohydrolase II: BMSBPS_0258.
2. 2,5-Diamino-6-(5-phospho-D-ribosylamino)pyrimidin-4(3H)-one <=> 5-Amino-6-(5'-phosphoribosylamino)uracil. 2,5-Diamino-6-(5-phospho-D-ribosylamino)pyrimidin-4(3H)-one + H2O <=> 5-Amino-6-(5'-phosphoribosylamino)uracil + Ammonia (R03459, EC 3.5.4.26). Catalysed by diaminohydroxyphosphoribosylaminopyrimidine deaminase / 5-amino-6-(5-phosphoribosylamino)uracil reductase: BMSBPS_0440.
3. 5-Amino-6-(5'-phosphoribosylamino)uracil <=> 5-Amino-6-(5'-phospho-D-ribitylamino)uracil. 5-Amino-6-(5'-phospho-D-ribitylamino)uracil + NADP+ <=> 5-Amino-6-(5'-phosphoribosylamino)uracil + NADPH + H+ (R03458, EC 1.1.1.193). Catalysed by diaminohydroxyphosphoribosylaminopyrimidine deaminase / 5-amino-6-(5-phosphoribosylamino)uracil reductase: BMSBPS_0440.
4. 5-Amino-6-(5'-phospho-D-ribitylamino)uracil <=> 5-Amino-6-(1-D-ribitylamino)uracil. 5-Amino-6-(5'-phospho-D-ribitylamino)uracil + H2O <=> 5-Amino-6-(1-D-ribitylamino)uracil + Orthophosphate (R07280, EC 3.1.3.104). Catalysed by FMN hydrolase / 5-amino-6-(5-phospho-D-ribitylamino)uracil phosphatase: BMSBPS_0473.
5. New starting compound: D-Ribulose 5-phosphate <=> L-3,4-Dihydroxybutan-2-one 4-phosphate. D-Ribulose 5-phosphate <=> L-3,4-Dihydroxybutan-2-one 4-phosphate + Formate (R07281, EC 4.1.99.12). Catalysed by 3,4-dihydroxy 2-butanone 4-phosphate synthase: BMSBPS_0780.
6. 5-Amino-6-(1-D-ribitylamino)uracil + L-3,4-Dihydroxybutan-2-one 4-phosphate <=> 6,7-Dimethyl-8-(D-ribityl)lumazine. 5-Amino-6-(1-D-ribitylamino)uracil + L-3,4-Dihydroxybutan-2-one 4-phosphate <=> 6,7-Dimethyl-8-(D-ribityl)lumazine + 2 H2O + Orthophosphate (R04457, EC 2.5.1.78). Catalysed by 6,7-dimethyl-8-ribityllumazine synthase: BMSBPS_0441.
7. 6,7-Dimethyl-8-(D-ribityl)lumazine <=> Riboflavin. 2 6,7-Dimethyl-8-(D-ribityl)lumazine <=> Riboflavin + 5-Amino-6-(1-D-ribitylamino)uracil (R00066, EC 2.5.1.9). Catalysed by riboflavin synthase: BMSBPS_0277.
8. Riboflavin <=> FMN. ATP + Riboflavin <=> ADP + FMN (R00549, EC 2.7.1.26). Catalysed by riboflavin kinase / FMN adenylyltransferase: BMSBPS_0128.
9. FMN <=> FAD. ATP + FMN <=> Diphosphate + FAD (R00161, EC 2.7.7.2). Catalysed by riboflavin kinase / FMN adenylyltransferase: BMSBPS_0128.

Methionine biosynthesis, aspartate => homoserine => methionine (module M00017, complete in this genome)
1. L-Aspartate <=> 4-Phospho-L-aspartate. ATP + L-Aspartate <=> ADP + 4-Phospho-L-aspartate (R00480, EC 2.7.2.4). Catalysed by aspartate kinase: BMSBPS_0585; bifunctional aspartokinase / homoserine dehydrogenase 1: BMSBPS_0136.
2. 4-Phospho-L-aspartate <=> L-Aspartate 4-semialdehyde. L-Aspartate 4-semialdehyde + Orthophosphate + NADP+ <=> 4-Phospho-L-aspartate + NADPH + H+ (R02291, EC 1.2.1.11). Catalysed by aspartate-semialdehyde dehydrogenase: BMSBPS_0587.
3. L-Aspartate 4-semialdehyde <=> L-Homoserine. L-Homoserine + NAD+ <=> L-Aspartate 4-semialdehyde + NADH + H+ (R01773, EC 1.1.1.3). Catalysed by bifunctional aspartokinase / homoserine dehydrogenase 1: BMSBPS_0136. Alternatively: L-Homoserine + NADP+ <=> L-Aspartate 4-semialdehyde + NADPH + H+ (R01775, EC 1.1.1.3). Catalysed by bifunctional aspartokinase / homoserine dehydrogenase 1: BMSBPS_0136.
4. L-Homoserine <=> O-Succinyl-L-homoserine. Succinyl-CoA + L-Homoserine <=> CoA + O-Succinyl-L-homoserine (R01777, EC 2.3.1.46). Catalysed by homoserine O-succinyltransferase/O-acetyltransferase: BMSBPS_0583.
5. O-Succinyl-L-homoserine <=> L-Cystathionine. O-Succinyl-L-homoserine + L-Cysteine <=> L-Cystathionine + Succinate (R03260, EC 2.5.1.48). Catalysed by cystathionine gamma-synthase: BMSBPS_0575.
6. From the product of step 3: L-Homoserine <=> O-Phospho-L-homoserine. ATP + L-Homoserine <=> ADP + O-Phospho-L-homoserine (R01771, EC 2.7.1.39). Catalysed by homoserine kinase: BMSBPS_0135.
7. O-Phospho-L-homoserine <=> L-Cystathionine. Reaction R13363. No gene is listed for this step.
8. L-Cystathionine <=> L-Homocysteine. L-Cystathionine + H2O <=> L-Homocysteine + Ammonia + Pyruvate (R01286, EC 4.4.1.13). Catalysed by cysteine-S-conjugate beta-lyase: BMSBPS_0783.
9. L-Homocysteine <=> L-Methionine. 5-Methyltetrahydropteroyltri-L-glutamate + L-Homocysteine <=> Tetrahydropteroyltri-L-glutamate + L-Methionine (R04405, EC 2.1.1.14). Catalysed by 5-methyltetrahydropteroyltriglutamate--homocysteine methyltransferase: BMSBPS_0468.

Deoxyribonucleotide biosynthesis, ADP/GDP/CDP/UDP => dATP/dGTP/dCTP/dUTP (module M00053, complete in this genome)
1. ADP <=> dADP. dADP + Thioredoxin disulfide + H2O <=> Thioredoxin + ADP (R02017, EC 1.17.4.1). Catalysed by ribonucleoside-diphosphate reductase alpha chain: BMSBPS_0182; ribonucleoside-diphosphate reductase beta chain: BMSBPS_0181.
2. dADP <=> dATP. ATP + dADP <=> ADP + dATP (R01137, EC 2.7.4.6). Catalysed by nucleoside-diphosphate kinase: BMSBPS_0034.
3. New starting compound: GDP <=> dGDP. dGDP + Thioredoxin disulfide + H2O <=> GDP + Thioredoxin (R02019, EC 1.17.4.1). Catalysed by ribonucleoside-diphosphate reductase alpha chain: BMSBPS_0182; ribonucleoside-diphosphate reductase beta chain: BMSBPS_0181.
4. dGDP <=> dGTP. ATP + dGDP <=> ADP + dGTP (R01857, EC 2.7.4.6). Catalysed by nucleoside-diphosphate kinase: BMSBPS_0034.
5. New starting compound: CDP <=> dCDP. dCDP + Thioredoxin disulfide + H2O <=> Thioredoxin + CDP (R02024, EC 1.17.4.1). Catalysed by ribonucleoside-diphosphate reductase alpha chain: BMSBPS_0182; ribonucleoside-diphosphate reductase beta chain: BMSBPS_0181.
6. dCDP <=> dCTP. ATP + dCDP <=> ADP + dCTP (R02326, EC 2.7.4.6). Catalysed by nucleoside-diphosphate kinase: BMSBPS_0034.
7. New starting compound: UDP <=> dUDP. dUDP + Thioredoxin disulfide + H2O <=> Thioredoxin + UDP (R02018, EC 1.17.4.1). Catalysed by ribonucleoside-diphosphate reductase alpha chain: BMSBPS_0182; ribonucleoside-diphosphate reductase beta chain: BMSBPS_0181.
8. dUDP <=> dUTP. ATP + dUDP <=> ADP + dUTP (R02331, EC 2.7.4.6). Catalysed by nucleoside-diphosphate kinase: BMSBPS_0034.

PreQ1 biosynthesis, GTP => 7-Aminomethyl-7-deazaguanine (module M00988, complete in this genome)
1. GTP <=> Formamidopyrimidine nucleoside triphosphate. GTP + H2O <=> Formamidopyrimidine nucleoside triphosphate (R00428, EC 3.5.4.16). Catalysed by GTP cyclohydrolase IA: BMSBPS_0189.
2. Formamidopyrimidine nucleoside triphosphate <=> 2,5-Diaminopyrimidine nucleoside triphosphate. Formamidopyrimidine nucleoside triphosphate + H2O <=> 2,5-Diaminopyrimidine nucleoside triphosphate + Formate (R05046, EC 3.5.4.16). Catalysed by GTP cyclohydrolase IA: BMSBPS_0189.
3. 2,5-Diaminopyrimidine nucleoside triphosphate <=> 2,5-Diamino-6-(5'-triphosphoryl-3',4'-trihydroxy-2'-oxopentyl)-amino-4-oxopyrimidine (R05048, EC 3.5.4.16). Catalysed by GTP cyclohydrolase IA: BMSBPS_0189.
4. 2,5-Diamino-6-(5'-triphosphoryl-3',4'-trihydroxy-2'-oxopentyl)-amino-4-oxopyrimidine <=> 7,8-Dihydroneopterin 3'-triphosphate. 7,8-Dihydroneopterin 3'-triphosphate + H2O <=> 2,5-Diamino-6-(5'-triphosphoryl-3',4'-trihydroxy-2'-oxopentyl)-amino-4-oxopyrimidine (R04639, EC 3.5.4.16). Catalysed by GTP cyclohydrolase IA: BMSBPS_0189.
5. 7,8-Dihydroneopterin 3'-triphosphate <=> 6-Carboxy-5,6,7,8-tetrahydropterin. 7,8-Dihydroneopterin 3'-triphosphate + H2O <=> 6-Carboxy-5,6,7,8-tetrahydropterin + Acetaldehyde + Triphosphate (R09959, EC 4.1.2.50). Catalysed by 6-pyruvoyltetrahydropterin/6-carboxytetrahydropterin synthase: BMSBPS_0629.
6. 6-Carboxy-5,6,7,8-tetrahydropterin <=> 7-Carboxy-7-carbaguanine. 6-Carboxy-5,6,7,8-tetrahydropterin <=> 7-Carboxy-7-carbaguanine + Ammonia (R10002, EC 4.3.99.3). Catalysed by 7-carboxy-7-deazaguanine synthase: BMSBPS_0628.
7. 7-Carboxy-7-carbaguanine <=> 7-Cyano-7-carbaguanine. 2 ATP + Ammonia + 7-Carboxy-7-carbaguanine <=> 2 AMP + 2 Diphosphate + 7-Cyano-7-carbaguanine (R09978, EC 6.3.4.20). Catalysed by 7-cyano-7-deazaguanine synthase: BMSBPS_0422.
8. 7-Cyano-7-carbaguanine <=> 7-Aminomethyl-7-carbaguanine. 7-Aminomethyl-7-carbaguanine + 2 NADP+ <=> 7-Cyano-7-carbaguanine + 2 NADPH + 2 H+ (R07605, EC 1.7.1.13). Catalysed by 7-cyano-7-deazaguanine reductase: BMSBPS_0622.

Shikimate pathway, phosphoenolpyruvate + erythrose-4P => chorismate (module M00022, complete in this genome)
1. Phosphoenolpyruvate + D-Erythrose 4-phosphate <=> 2-Dehydro-3-deoxy-D-arabino-heptonate 7-phosphate. Phosphoenolpyruvate + D-Erythrose 4-phosphate + H2O <=> 2-Dehydro-3-deoxy-D-arabino-heptonate 7-phosphate + Orthophosphate (R01826, EC 2.5.1.54). Catalysed by 3-deoxy-7-phosphoheptulonate synthase: BMSBPS_0655.
2. 2-Dehydro-3-deoxy-D-arabino-heptonate 7-phosphate <=> 3-Dehydroquinate. 2-Dehydro-3-deoxy-D-arabino-heptonate 7-phosphate <=> 3-Dehydroquinate + Orthophosphate (R03083, EC 4.2.3.4). Catalysed by 3-dehydroquinate synthase: BMSBPS_0678.
3. 3-Dehydroquinate <=> 3-Dehydroshikimate. 3-Dehydroquinate <=> 3-Dehydroshikimate + H2O (R03084, EC 4.2.1.10). Catalysed by 3-dehydroquinate dehydratase II: BMSBPS_0734.
4. 3-Dehydroshikimate <=> Shikimate. Shikimate + NADP+ <=> 3-Dehydroshikimate + NADPH + H+ (R02413, EC 1.1.1.25). Catalysed by shikimate dehydrogenase: BMSBPS_0727.
5. Shikimate <=> Shikimate 3-phosphate. ATP + Shikimate <=> ADP + Shikimate 3-phosphate (R02412, EC 2.7.1.71). Catalysed by shikimate kinase: BMSBPS_0446, BMSBPS_0677.
6. Shikimate 3-phosphate <=> 5-O-(1-Carboxyvinyl)-3-phosphoshikimate. Phosphoenolpyruvate + Shikimate 3-phosphate <=> Orthophosphate + 5-O-(1-Carboxyvinyl)-3-phosphoshikimate (R03460, EC 2.5.1.19). Catalysed by 3-phosphoshikimate 1-carboxyvinyltransferase: BMSBPS_0354.
7. 5-O-(1-Carboxyvinyl)-3-phosphoshikimate <=> Chorismate. 5-O-(1-Carboxyvinyl)-3-phosphoshikimate <=> Chorismate + Orthophosphate (R01714, EC 4.2.3.5). Catalysed by chorismate synthase: BMSBPS_0159.

UDP-MurNAc biosynthesis, Fru-6P => UDP-MurNAc (module M00995, complete in this genome)
1. D-Fructose 6-phosphate <=> D-Glucosamine 6-phosphate. L-Glutamine + D-Fructose 6-phosphate <=> L-Glutamate + D-Glucosamine 6-phosphate (R00768, EC 2.6.1.16). Catalysed by glutamine---fructose-6-phosphate transaminase (isomerizing): BMSBPS_0503.
2. D-Glucosamine 6-phosphate <=> alpha-D-Glucosamine 1-phosphate. alpha-D-Glucosamine 1-phosphate <=> D-Glucosamine 6-phosphate (R02060, EC 5.4.2.10). Catalysed by phosphoglucosamine mutase: BMSBPS_0837.
3. alpha-D-Glucosamine 1-phosphate <=> N-Acetyl-alpha-D-glucosamine 1-phosphate. Acetyl-CoA + alpha-D-Glucosamine 1-phosphate <=> CoA + N-Acetyl-alpha-D-glucosamine 1-phosphate (R05332, EC 2.3.1.157). Catalysed by bifunctional UDP-N-acetylglucosamine pyrophosphorylase / glucosamine-1-phosphate N-acetyltransferase: BMSBPS_0504.
